# Glyoxylate and dicarboxylate metabolism - Microbacterium sp. PAMC 28756
KEGG pathway mip00630
Organism: Microbacterium sp. PAMC 28756 (Prokaryotes > Bacteria > Actinomycetota > Microbacterium)
Derived from the reference map by orthology, which does not show that the pathway is active here.
Class: Metabolism > Carbohydrate metabolism

## Glyoxylate cycle (module M00012, complete in this genome)
Step 1: Acetyl-CoA + Oxaloacetate <=> Citrate. Citrate + CoA <=> Acetyl-CoA + H2O + Oxaloacetate (R00351, EC 2.3.3.1). Catalysed by citrate synthase: AXH82_12185.
Step 2: Citrate <=> cis-Aconitate. Citrate <=> cis-Aconitate + H2O (R01325, EC 4.2.1.3). Catalysed by aconitate hydratase: acnA (AXH82_15365).
Step 3: cis-Aconitate <=> Isocitrate. Isocitrate <=> cis-Aconitate + H2O (R01900, EC 4.2.1.3). Catalysed by aconitate hydratase: acnA.
Step 4: Isocitrate => Glyoxylate. Isocitrate <=> Succinate + Glyoxylate (R00479, EC 4.1.3.1). Catalysed by isocitrate/methylisocitrate lyase: AXH82_02720.
Step 5: Acetyl-CoA + Glyoxylate <=> (S)-Malate. (S)-Malate + CoA <=> Acetyl-CoA + H2O + Glyoxylate (R00472, EC 2.3.3.9). Catalysed by malate synthase: AXH82_02725.
Step 6: (S)-Malate <=> Oxaloacetate. (S)-Malate + NAD+ <=> Oxaloacetate + NADH + H+ (R00342, EC 1.1.1.37). Catalysed by malate dehydrogenase: AXH82_09170.

## Further reactions
* Acetyl-CoA => Acetoacetyl-CoA. 2 Acetyl-CoA <=> CoA + Acetoacetyl-CoA (R00238, EC 2.3.1.9). Catalysed by acetyl-CoA C-acetyltransferase: AXH82_04245, AXH82_13765.
* Propanoyl-CoA => (S)-Methylmalonyl-CoA. ATP + Propanoyl-CoA + HCO3- <=> ADP + Orthophosphate + (S)-Methylmalonyl-CoA (R01859, EC 6.4.1.3). Catalysed by acetyl-CoA/propionyl-CoA/long-chain acyl-CoA carboxylase, biotin carboxylase, biotin carboxyl carrier protein: AXH82_08645, AXH82_00720; propionyl-CoA/long-chain acyl-CoA carboxylase carboxyl transferase subunit: AXH82_00685.
* 2-Phosphoglycolate => Glycolate. 2-Phosphoglycolate + H2O <=> Glycolate + Orthophosphate (R01334, EC 3.1.3.18). Catalysed by phosphoglycolate phosphatase: AXH82_07000.
* Glycolate + Oxygen <=> Glyoxylate + Hydrogen peroxide (R00475, EC 1.1.3.15). Catalysed by glycolate dehydrogenase FAD-linked subunit: AXH82_11090.
* Hydrogen peroxide => Oxygen. 2 Hydrogen peroxide <=> Oxygen + 2 H2O (R00009, EC 1.11.1.6). Catalysed by catalase: AXH82_06050.
* Glycine => L-Serine. 5,10-Methylenetetrahydrofolate + Glycine + H2O <=> Tetrahydrofolate + L-Serine (R00945, EC 2.1.2.1). Catalysed by glycine hydroxymethyltransferase: AXH82_11115.
* Glycine => Ammonia. Glycine + Tetrahydrofolate + NAD+ <=> 5,10-Methylenetetrahydrofolate + Ammonia + CO2 + NADH + H+ (R01221, EC 1.4.1.27). Catalysed by glycine cleavage system P protein (glycine dehydrogenase): AXH82_12100; dihydrolipoyl dehydrogenase: AXH82_15455; glycine cleavage system T protein (aminomethyltransferase): AXH82_12090; glycine cleavage system H protein: AXH82_12095.
* 2-Oxoglutarate + Glyoxylate => 2-Hydroxy-3-oxoadipate. 2-Hydroxy-3-oxoadipate + CO2 <=> 2-Oxoglutarate + Glyoxylate (R00474, EC 2.2.1.5). Catalysed by multifunctional 2-oxoglutarate metabolism enzyme: kgd (AXH82_12760).
* Glycolate => Glyoxylate. Glycolate + Acceptor <=> Glyoxylate + Reduced acceptor (R00476, EC 1.1.99.14). Catalysed by glycolate dehydrogenase FAD-linked subunit: AXH82_11090.
* L-Glutamate => L-Glutamine. ATP + L-Glutamate + Ammonia <=> ADP + Orthophosphate + L-Glutamine (R00253, EC 6.3.1.2). Catalysed by glutamine synthetase: AXH82_15490, AXH82_15545.
* D-Glycerate => 2-Phospho-D-glycerate. D-Glycerate + ATP <=> 2-Phospho-D-glycerate + ADP (R08572, EC 2.7.1.165). Catalysed by glycerate 2-kinase: AXH82_04055.
* Acetate => Acetyl-CoA. ATP + Acetate + CoA <=> AMP + Diphosphate + Acetyl-CoA (R00235, EC 6.2.1.1). Catalysed by acetyl-CoA synthetase: AXH82_02315, AXH82_06000, AXH82_16600.
* 4-Hydroxy-2-oxoglutarate <=> Pyruvate + Glyoxylate (R00470, EC 4.1.3.42). Catalysed by 2-dehydro-3-deoxyphosphogluconate aldolase / (4S)-4-hydroxy-2-oxoglutarate aldolase: AXH82_04615.
* N-Formylderivatives => Formate. 10-Formyltetrahydrofolate + H2O <=> Formate + Tetrahydrofolate (R00944, EC 3.5.1.10). Catalysed by formyltetrahydrofolate deformylase: AXH82_03305.

## Compounds on the reference map, across all species
Oxygen; CO2; Ammonia; Pyruvate; Acetyl-CoA; L-Glutamate; 2-Oxoglutarate; Hydrogen peroxide; Acetate; Oxaloacetate; Glycine; Succinate; Glyoxylate; Formate; L-Glutamine; L-Serine; Succinyl-CoA; Propanoyl-CoA; Glycerone phosphate; Butanoyl-CoA; (S)-Malate; Citrate; Glycolate; Hydroxypyruvate; 3-Phospho-D-glycerate; Oxalate; D-Glycerate; Glycolaldehyde; Isocitrate; Oxalyl-CoA; Acetoacetyl-CoA; cis-Aconitate; meso-Tartaric acid; 2-Phospho-D-glycerate; (S)-Methylmalonyl-CoA; Formyl-CoA; Crotonoyl-CoA; Pentanoyl-CoA; (R,R)-Tartaric acid; Dihydroxyfumarate; 2-Phosphoglycolate; 4-Hydroxy-2-oxoglutarate; 2-Hydroxy-3-oxopropanoate; D-Ribulose 1,5-bisphosphate; (R)-Methylmalonyl-CoA; Ethylene glycol; Mesaconate; 3-Ethylmalate; 3-Oxalomalate; 3-Propylmalate; Formyl phosphate; 2-Hydroxy-3-oxoadipate; 2-Hydroxy-3-oxosuccinate; trans-2,3-Epoxysuccinate; (R)-3-Hydroxybutanoyl-CoA; L-threo-3-Methylaspartate; L-Malyl-CoA; L-erythro-3-Methylmalyl-CoA; 2-Methylfumaryl-CoA; N-Formylderivatives; (2S)-Ethylmalonyl-CoA; (2S)-Methylsuccinyl-CoA; (2R)-Ethylmalonyl-CoA; D-Ribulose 1-phosphate

## Modules complete in this genome
* Glyoxylate cycle (M00012)
* Glycine cleavage system (M00621)

## Related pathways
* Glycolysis / Gluconeogenesis; Citrate cycle (TCA cycle); Pentose phosphate pathway; Ascorbate and aldarate metabolism; Fatty acid degradation; Purine metabolism; Alanine, aspartate and glutamate metabolism; Glycine, serine and threonine metabolism; Pyruvate metabolism; Carbon fixation by Calvin cycle; Vitamin B6 metabolism; Nitrogen metabolism
